Gut microbiome atlas model msp_1038: Lipopolysaccharide biosynthesis
Organism: Blautia sp. 2789STDY5608796 & sp. 2789STDY5608848 (metagenomic species pangenome msp_1038)
4 reactions.
The model file names no subsystems; reactions are grouped by the subsystem or pathway that their identifiers have in BiGG, VMH, KEGG or MetaCyc, so a group may be only a fragment of its pathway.

1. UDP-2,3-bis(3-hydroxytetradecanoyl)-beta-D-glucosamine:2,3-bis-(3-, EC 2.4.1.182
   UDP-2,3-bis(3-hydroxytetradecanoyl)glucosamine + Lipid X ⇌ UDP + Lipid A disaccharide  (cytosol)

2. 3-deoxy-D-manno-octulosonic acid transferase, EC 2.-.-.-
   CMP-KDO + Lipid IV(A) ⇌ CMP + KDO-lipid IV(A)  (cytosol)

3. 3-deoxy-D-manno-octulosonic acid transferase, EC 2.-.-.-
   CMP-KDO + KDO-lipid IV(A) ⇌ CMP + kdo2-lipid iva  (cytosol)

4. sedoheptulose 7-phosphate isomerase, EC 5.-.-.-
   Sedoheptulose7-phosphate ⇌ D-Glycero-D-manno-heptose7-phosphate  (cytosol)